Alanine, aspartate and glutamate metabolism - Methylophilus sp. DW102
KEGG pathway medz00250
Organism: Methylophilus sp. DW102 (Prokaryotes > Bacteria > Betaproteobacteria > Methylophilus)
Projected from a reference pathway through KEGG orthologs, so not all of it need apply to this organism.
Only part of this genome's gene assignments is listed here.
Class: Metabolism > Amino acid metabolism

Reactions:
- 4-Aminobutanoate <=> Succinate semialdehyde. 4-Aminobutanoate + 2-Oxoglutarate <=> Succinate semialdehyde + L-Glutamate (R01648, EC 2.6.1.19). Catalysed by 4-aminobutyrate aminotransferase / (S)-3-amino-2-methylpropionate transaminase / 5-aminovalerate transaminase: MTDW_05800.
- L-Glutamate <=> Ammonia + 2-Oxoglutarate. L-Glutamate + NADP+ + H2O <=> 2-Oxoglutarate + Ammonia + NADPH + H+ (R00248, EC 1.4.1.13). Catalysed by glutamate synthase (NADPH) large chain: MTDW_02040; glutamate synthase (NADPH) small chain: MTDW_02030.
- L-Glutamine + 2-Oxoglutarate => L-Glutamate. 2 L-Glutamate + NADP+ <=> L-Glutamine + 2-Oxoglutarate + NADPH + H+ (R00114, EC 1.4.1.13). Catalysed by glutamate synthase (NADPH) large chain: MTDW_02040; glutamate synthase (NADPH) small chain: MTDW_02030.
- L-Glutamate => L-Glutamine. ATP + L-Glutamate + Ammonia <=> ADP + Orthophosphate + L-Glutamine (R00253, EC 6.3.1.2). Catalysed by glutamine synthetase: glnT (MTDW_11490).
- L-Glutamine => Ammonia + L-Glutamate. L-Glutamine + H2O <=> L-Glutamate + Ammonia (R00256, EC 6.3.5.5). Catalysed by carbamoyl-phosphate synthase large subunit: carB (MTDW_09550); carbamoyl-phosphate synthase small subunit: carA (MTDW_09540).
- L-Glutamine => Carbamoyl phosphate. 2 ATP + L-Glutamine + HCO3- + H2O <=> 2 ADP + Orthophosphate + L-Glutamate + Carbamoyl phosphate (R00575, EC 6.3.5.5). Catalysed by carbamoyl-phosphate synthase large subunit: carB; carbamoyl-phosphate synthase small subunit: carA.
- L-Glutamine => D-Glucosamine 6-phosphate. L-Glutamine + D-Fructose 6-phosphate <=> L-Glutamate + D-Glucosamine 6-phosphate (R00768, EC 2.6.1.16). Catalysed by glutamine---fructose-6-phosphate transaminase (isomerizing): glmS (MTDW_27840).
- L-Glutamine => 5-Phosphoribosylamine. 5-Phosphoribosylamine + Diphosphate + L-Glutamate <=> L-Glutamine + 5-Phospho-alpha-D-ribose 1-diphosphate + H2O (R01072, EC 2.4.2.14). Catalysed by amidophosphoribosyltransferase: purF (MTDW_13470).
- L-Alanine <=> Pyruvate. L-Alanine + 2-Oxoglutarate <=> Pyruvate + L-Glutamate (R00258, EC 2.6.1.2). Catalysed by alanine-synthesizing transaminase: MTDW_16320.
- L-Aspartate <=> Oxaloacetate. L-Aspartate + 2-Oxoglutarate <=> Oxaloacetate + L-Glutamate (R00355, EC 2.6.1.1). Catalysed by aspartate aminotransferase: MTDW_16730.
- L-Aspartate => Oxaloacetate. L-Aspartate + H2O + Oxygen <=> Oxaloacetate + Ammonia + Hydrogen peroxide (R00357, EC 1.4.3.16). Catalysed by L-aspartate oxidase: nadB (MTDW_06430).
- L-Aspartate => N6-(1,2-Dicarboxyethyl)-AMP. GTP + IMP + L-Aspartate <=> GDP + Orthophosphate + N6-(1,2-Dicarboxyethyl)-AMP (R01135, EC 6.3.4.4). Catalysed by adenylosuccinate synthase: MTDW_15650.
- N6-(1,2-Dicarboxyethyl)-AMP => Fumarate. N6-(1,2-Dicarboxyethyl)-AMP <=> Fumarate + AMP (R01083, EC 4.3.2.2). Catalysed by adenylosuccinate lyase: purB (MTDW_11050).
- L-Aspartate => N-Carbamoyl-L-aspartate. Carbamoyl phosphate + L-Aspartate <=> Orthophosphate + N-Carbamoyl-L-aspartate (R01397, EC 2.1.3.2). Catalysed by aspartate carbamoyltransferase catalytic subunit: MTDW_19270.
- L-Aspartate => N-(L-Arginino)succinate. ATP + L-Citrulline + L-Aspartate <=> AMP + Diphosphate + N-(L-Arginino)succinate (R01954, EC 6.3.4.5). Catalysed by argininosuccinate synthase: MTDW_13280.
- N-(L-Arginino)succinate => Fumarate. N-(L-Arginino)succinate <=> Fumarate + L-Arginine (R01086, EC 4.3.2.1). Catalysed by argininosuccinate lyase: argH (MTDW_00390).
